Cardiolipin Biosynthesis CL(i-12:0/i-14:0/a-13:0/a-21:0) (SMP0051732, PW052640)

Organism: Homo sapiens
Category: Disease

Description:
Cardiolipin (CL) is an important component of the inner mitochondrial membrane where it constitutes about 20% of the total lipid composition. It is essential for the optimal function of numerous enzymes that are involved in mitochondrial energy metabolism. (Wikipedia) Cardiolipin biosynthesis occurs mainly in the mitochondria, but there also exists an alternative synthesis route for CDP-diacylglycerol that takes place in the endoplasmic reticulum. This second route may supplement this pathway. All membrane-localized enzymes are coloured dark green in the image. First, dihydroxyacetone phosphate (or glycerone phosphate) from glycolysis is used by the cytosolic enzyme glycerol-3-phosphate dehydrogenase [NAD(+)] to synthesize sn-glycerol 3-phosphate. Second, the mitochondrial outer membrane enzyme glycerol-3-phosphate acyltransferase esterifies an acyl-group to the sn-1 position of sn-glycerol 3-phosphate to form 1-acyl-sn-glycerol 3-phosphate (lysophosphatidic acid or LPA). Third, the enzyme 1-acyl-sn-glycerol-3-phosphate acyltransferase converts LPA into phosphatidic acid (PA or 1,2-diacyl-sn-glycerol 3-phosphate) by esterifying an acyl-group to the sn-2 position of the glycerol backbone. PA is then transferred to the inner mitochondrial membrane to continue cardiolipin synthesis. Fourth, magnesium-dependent phosphatidate cytidylyltransferase catalyzes the conversion of PA into CDP-diacylglycerol. Fifth, CDP-diacylglycerol--glycerol-3-phosphate 3-phosphatidyltransferase synthesizes phosphatidylglycerophosphate (PGP). Sixth, phosphatidylglycerophosphatase and protein-tyrosine phosphatase dephosphorylates PGP to form phosphatidylglycerol (PG). Last, cardiolipin synthase catalyzes the synthesis of cardiolipin by transferring a phosphatidyl group from a second CDP-diacylglycerol to PG. It requires a divalent metal cation cofactor. Newly synthesized cardiolipins undergo remodeling, a process carried out by the enzyme tafazzin. A mutated tafazzin gene disrupts this post-synthetic remodeling and causes Barth syndrome (BTHS), an X-linked human disease (PMID: 16973164). BTHS patients seem to lack acyl specificity and consequently, many potential cardiolipin species can exist (PMID: 16226238).

Proteins:
Phosphatidate cytidylyltransferase 2 (CDS2, O95674); Cardiolipin synthase (CRLS1, Q9UJA2); CDP-diacylglycerol--glycerol-3-phosphate 3-phosphatidyltransferase, mitochondrial (PGS1, Q32NB8); Glycerol-3-phosphate acyltransferase 1, mitochondrial (GPAM, Q9HCL2); Glycerol-3-phosphate dehydrogenase [NAD(+)], cytoplasmic (GPD1, P21695); Phosphatidylglycerophosphatase and protein-tyrosine phosphatase 1 (PTPMT1, Q8WUK0); 1-acyl-sn-glycerol-3-phosphate acyltransferase epsilon (AGPAT5, Q9NUQ2)

Metabolites:
CDP-DG(a-13:0/a-21:0); CDP-DG(i-12:0/i-14:0); CL(i-12:0/i-14:0/a-13:0/a-21:0); Coenzyme A; Cytidine monophosphate; Cytidine triphosphate; Dihydroxyacetone phosphate; Glycerol 3-phosphate; Hydrogen Ion; Isododecanoyl-CoA; Isotetradecanoyl-CoA; LPA(i-12:0/0:0); NAD; NADH; PA(i-12:0/i-14:0); PG(i-12:0/i-14:0); PGP(i-12:0/i-14:0); Phosphate; Pyrophosphate; Water

Reactions:
1. NADH + Dihydroxyacetone phosphate + Hydrogen Ion => NAD + Glycerol 3-phosphate; catalysed by Glycerol-3-phosphate dehydrogenase [NAD(+)], cytoplasmic (GPD1)
2. Isododecanoyl-CoA + Glycerol 3-phosphate => Coenzyme A + LPA(i-12:0/0:0); catalysed by Glycerol-3-phosphate acyltransferase 1, mitochondrial (GPAM)
3. LPA(i-12:0/0:0) + Isotetradecanoyl-CoA => Coenzyme A + PA(i-12:0/i-14:0); catalysed by 1-acyl-sn-glycerol-3-phosphate acyltransferase epsilon (AGPAT5)
4. PA(i-12:0/i-14:0) + Cytidine triphosphate => Pyrophosphate + CDP-DG(i-12:0/i-14:0); catalysed by Phosphatidate cytidylyltransferase 2 (CDS2); EC 2.7.7.41
5. Glycerol 3-phosphate + CDP-DG(i-12:0/i-14:0) => Cytidine monophosphate + PGP(i-12:0/i-14:0); catalysed by CDP-diacylglycerol--glycerol-3-phosphate 3-phosphatidyltransferase, mitochondrial (PGS1); EC 2.7.8.5
6. PGP(i-12:0/i-14:0) + Water => PG(i-12:0/i-14:0) + Phosphate; catalysed by Phosphatidylglycerophosphatase and protein-tyrosine phosphatase 1 (PTPMT1)
7. CDP-DG(a-13:0/a-21:0) + PG(i-12:0/i-14:0) => Cytidine monophosphate + CL(i-12:0/i-14:0/a-13:0/a-21:0); catalysed by Cardiolipin synthase (CRLS1)

Linked pathways:
Glycolysis via Dihydroxyacetone phosphate

References:
PMID 16678169, PMID 21173190, PMID 22409430, PMID 18238778, PMID 16460752, PMID 24549054, PMID 7772607, PMID 14702039, PMID 17974005